AGORA2 Salmonella enterica subsp enterica serovar Enteritidis str 18569: Phenylpropanoid biosynthesis
Organism: Salmonella enterica subsp enterica serovar Enteritidis str 18569
4 reactions and 2 genes.

reaction | equation | compartment | EC | gene rule | PMID
CALDHOR: Coniferyl aldehyde:NADP oxidoreductase | Coniferaldehyde + H2O + NADP+ <-> Ferulate + 2 H+ + NADPH | cytosol | - | WP_000173208.1 or SEE18569_RS12475 | -
CALDOR: Coniferyl aldehyde:NAD oxidoreductase | Coniferaldehyde + H2O + NAD+ <-> Ferulate + 2 H+ + NADH | cytosol | - | WP_000173208.1 or SEE18569_RS12475 | -
SALDOR: sinapoyl aldehyde:NADP oxidoreductase | H2O + NADP+ + Sinapaldehyde <-> 2 H+ + NADPH + Sinapate | cytosol | - | WP_000173208.1 or SEE18569_RS12475 | -
SPLALDOR: sinapoyl aldehyde:NAD oxidoreductase | H2O + NAD+ + Sinapaldehyde <-> 2 H+ + NADH + Sinapate | cytosol | - | WP_000173208.1 or SEE18569_RS12475 | -

Genes: WP_000173208.1, SEE18569_RS12475